AGORA2 Blautia torques ERR2221100: Propanoate metabolism
Organism: Blautia torques ERR2221100
4 reactions and 6 genes.

- Acetoacetate + ATP + CoA -> Acetoacetyl-CoA + AMP + Diphosphate in the cytosol. Acetoacetyl Coenzyme A:Acetate Coa-Transferase (EC 6.2.1.16), encoded by unknown gene and (ERR2221100.contigs.RAST.CDS.1547 or ERR2221100.contigs.RAST.CDS.1771).
- 2-Oxobutanoate + CoA -> Formate + Propanoyl-CoA in the cytosol. 2-Oxobutanoate formate lyase (EC 2.3.1.54), encoded by ERR2221100.contigs.RAST.CDS.1891 or ERR2221100.contigs.RAST.CDS.1027.
- phosphate + Propanoyl-CoA -> CoA + Propanoyl phosphate in the cytosol. Phosphate acetyltransferase (EC 2.3.1.8), encoded by ERR2221100.contigs.RAST.CDS.2260.
- ADP + Propanoyl phosphate <-> ATP + Propionate in the cytosol. Propionate kinase (EC 2.7.2.1), encoded by ERR2221100.contigs.RAST.CDS.2259.